Cardiolipin Biosynthesis CL(a-13:0/a-17:0/i-19:0/i-21:0)[rac] (SMP0366485)

Organism: Homo sapiens
Category: Metabolite Pathway / Metabolic

Description:
Cardiolipin (CL) is an important component of the inner mitochondrial membrane where it constitutes about 20% of the total lipid composition. It is essential for the optimal function of numerous enzymes that are involved in mitochondrial energy metabolism (Wikipedia). Cardiolipin biosynthesis occurs mainly in the mitochondria, but there also exists an alternative synthesis route for CDP-diacylglycerol that takes place in the endoplasmic reticulum. This second route may supplement this pathway. All membrane-localized enzymes are coloured dark green in the image. First, dihydroxyacetone phosphate (or glycerone phosphate) from glycolysis is used by the cytosolic enzyme glycerol-3-phosphate dehydrogenase [NAD(+)] to synthesize sn-glycerol 3-phosphate. Second, the mitochondrial outer membrane enzyme glycerol-3-phosphate acyltransferase esterifies an acyl-group to the sn-1 position of sn-glycerol 3-phosphate to form 1-acyl-sn-glycerol 3-phosphate (lysophosphatidic acid or LPA). Third, the enzyme 1-acyl-sn-glycerol-3-phosphate acyltransferase converts LPA into phosphatidic acid (PA or 1,2-diacyl-sn-glycerol 3-phosphate) by esterifying an acyl-group to the sn-2 position of the glycerol backbone. PA is then transferred to the inner mitochondrial membrane to continue cardiolipin synthesis. Fourth, magnesium-dependent phosphatidate cytidylyltransferase catalyzes the conversion of PA into CDP-diacylglycerol. Fifth, CDP-diacylglycerol--glycerol-3-phosphate 3-phosphatidyltransferase synthesizes phosphatidylglycerophosphate (PGP). Sixth, phosphatidylglycerophosphatase and protein-tyrosine phosphatase dephosphorylates PGP to form phosphatidylglycerol (PG). Last, cardiolipin synthase catalyzes the synthesis of cardiolipin by transferring a phosphatidyl group from a second CDP-diacylglycerol to PG. It requires a divalent metal cation cofactor.

Reactions among these elements:
1. Dihydroxyacetone phosphate + NADH => Glycerol 3-phosphate + NAD; enzyme: Glycerol-3-phosphate dehydrogenase [NAD(+)], cytoplasmic (GPD1)
2. Anteisotridecanoyl-CoA + Glycerol 3-phosphate => Coenzyme A + LysoPA(a-13:0/0:0); enzyme: Glycerol-3-phosphate acyltransferase (GPAM)
3. LysoPA(a-13:0/0:0) + Anteisoheptadecanoyl-CoA => PA(a-13:0/a-17:0) + Coenzyme A; enzyme: 1-Acyl-sn-glycerol-3-phosphate acyltransferase epsilon (AGPAT5)
4. Cytidine triphosphate + PA(a-13:0/a-17:0) => Pyrophosphate + CDP-DG(a-13:0/a-17:0); enzyme: Phosphatidate cytidylyltransferase 2 (CDS2)
5. CDP-DG(a-13:0/a-17:0) + Glycerol 3-phosphate => PGP(a-13:0/a-17:0) + Cytidine monophosphate; enzyme: CDP-diacylglycerol--glycerol-3-phosphate 3-phosphatidyltransferase, mitochondrial (PGS1)

Proteins:
Glycerol-3-phosphate dehydrogenase [NAD(+)], cytoplasmic (GPD1, P21695); 1-Acyl-sn-glycerol-3-phosphate acyltransferase epsilon (AGPAT5, Q9NUQ2); Phosphatidate cytidylyltransferase 2 (CDS2, O95674); CDP-diacylglycerol--glycerol-3-phosphate 3-phosphatidyltransferase, mitochondrial (PGS1, Q32NB8); Phosphatidylglycerophosphatase and protein-tyrosine phosphatase 1 (PTPMT1, Q8WUK0); Cardiolipin synthase (CRLS1, Q9UJA2); Glycerol-3-phosphate acyltransferase

Genes in the diagram:
GPAM

Metabolites:
Anteisoheptadecanoyl-CoA; Anteisotridecanoyl-CoA; CDP-DG(a-13:0/a-17:0); CDP-DG(i-19:0/i-21:0); Coenzyme A; Cytidine monophosphate; Cytidine triphosphate; Dihydroxyacetone phosphate; Glycerol 3-phosphate; Hydrogen Ion; LysoPA(a-13:0/0:0); NAD; NADH; PA(a-13:0/a-17:0); PG(16:0/16:0); PGP(a-13:0/a-17:0); Phosphate; Pyrophosphate; Water

References:
PMID 16678169, PMID 21173190, PMID 22409430, PMID 18238778, PMID 16460752, PMID 24549054, PMID 7772607, PMID 14702039, PMID 17974005